Pantothenate and CoA biosynthesis in Latilactobacillus sakei
Subsystem of Lactobacillus sakei strain RI-493 (Tjmoutinho/Lactobacillus), a genome-scale metabolic model of Latilactobacillus sakei. It holds 11 reactions and 7 genes.
The model file names no subsystems; reactions are grouped by the subsystem or pathway that their identifiers have in BiGG, VMH, KEGG or MetaCyc, so a group may be only a fragment of its pathway.

1. CoA:apo-[acyl-carrier-protein] pantetheinephosphotransferase, EC 2.7.8.-, 2.7.8.7
   CoA + apo-ACP <-> Adenosine 3-5-bisphosphate + ACP  (cytosol)
   Genes: 1599__SBML_DOTASBML_DOT__peg_._809

2. ATP:pantothenate 4'-phosphotransferase, EC 2.7.1.33
   ATP + PAN <-> ADP + H+ + 4-phosphopantothenate  (cytosol)
   Genes: 1599__SBML_DOTASBML_DOT__peg_._1372 or 1599__SBML_DOTASBML_DOT__peg_._1372

3. (R)-4'-Phosphopantothenate:L-cysteine ligase, EC 6.3.2.5
   CTP + L-Cysteine + 4-phosphopantothenate -> PPi + CMP + 2 H+ + (R)-4'-Phosphopantothenoyl-L-cysteine  (cytosol)
   Genes: 1599__SBML_DOTASBML_DOT__peg_._1956

4. ATP:pantothenate 4'-phosphotransferase, EC 2.7.1.33
   ATP + N-Pantothenoylcysteine <-> ADP + H+ + (R)-4'-Phosphopantothenoyl-L-cysteine  (cytosol)
   Genes: 1599__SBML_DOTASBML_DOT__peg_._1372

5. N-[(R)-4'-Phosphopantothenoyl]-L-cysteine carboxy-lyase, EC 4.1.1.36
   H+ + (R)-4'-Phosphopantothenoyl-L-cysteine -> CO2 + Phosphopantetheine  (cytosol)
   Genes: 1599__SBML_DOTASBML_DOT__peg_._1956 and 1599__SBML_DOTASBML_DOT__peg_._1956

6. ATP:pantetheine-4'-phosphate adenylyltransferase, EC 2.7.7.3
   ATP + Phosphopantetheine <-> PPi + Dephospho-CoA  (cytosol)
   Genes: 1599__SBML_DOTASBML_DOT__peg_._1608

7. ATP:dephospho-CoA 3'-phosphotransferase, EC 2.7.1.24
   ATP + Dephospho-CoA -> ADP + CoA + H+  (cytosol)
   Genes: 1599__SBML_DOTASBML_DOT__peg_._579

8. ATP:pantothenate 4'-phosphotransferase, EC 2.7.1.33, 2.7.1.34
   ATP + Pantetheine <-> ADP + H+ + Phosphopantetheine  (cytosol)
   Genes: 1599__SBML_DOTASBML_DOT__peg_._1372

9. (R)-4'-Phosphopantothenate:L-cysteine ligase, EC 6.3.2.5, 6.3.2.51
   ATP + L-Cysteine + 4-phosphopantothenate -> PPi + AMP + 2 H+ + (R)-4'-Phosphopantothenoyl-L-cysteine  (cytosol)
   Genes: 1599__SBML_DOTASBML_DOT__peg_._1956

10. (R)-Pantoate:NADP+ 2-oxidoreductase, EC 1.1.1.169
   NADP + Pantoate <-> NADPH + H+ + 2-Dehydropantoate  (cytosol)
   Genes: 1599__SBML_DOTASBML_DOT__peg_._82 or 1599__SBML_DOTASBML_DOT__peg_._82

11. 5,10-Methylenetetrahydrofolate:3-methyl-2-oxobutanoate hydroxymethyltransferase, EC 2.1.2.11
   H2O + 3-Methyl-2-oxobutanoate + 5-10-Methylenetetrahydrofolate <-> Tetrahydrofolate + 2-Dehydropantoate  (cytosol)
   Genes: 1599__SBML_DOTASBML_DOT__peg_._1979